# Taurine and hypotaurine metabolism - Pseudomonas sp. RU47
KEGG pathway psru00430
Organism: Pseudomonas sp. RU47 (Prokaryotes > Bacteria > other Gammaproteobacteria > Pseudomonas)
The steps and any description are KEGG's general ones. This genome's genes are matched to them by orthology.
Only part of this genome's gene assignments is listed here.
Class: Metabolism > Metabolism of other amino acids

Reactions:
- Acetyl-CoA <=> Acetyl phosphate. Acetyl-CoA + Orthophosphate <=> CoA + Acetyl phosphate (R00230, EC 2.3.1.8). Catalysed by phosphate acetyltransferase: CCX46_04460.
- Taurine => 5-L-Glutamyl-taurine. (5-L-Glutamyl)-peptide + Taurine <=> Peptide + 5-L-Glutamyl-taurine (R01687, EC 2.3.2.2). Catalysed by gamma-glutamyltranspeptidase / glutathione hydrolase: ggt (CCX46_18585), ggt (CCX46_25160).
